DNA replication - Sulfitobacter sp. OXR-159
KEGG pathway sulq03030
Organism: Sulfitobacter sp. OXR-159 (Prokaryotes > Bacteria > Alphaproteobacteria > Sulfitobacter)
Derived from the reference map by orthology, which does not show that the pathway is active here.
Only part of this genome's gene assignments is listed here.
Class: Genetic Information Processing > Replication and repair

## Genes
  dnaN (T8A63_00010): DNA polymerase III subunit beta [K02338; EC 2.7.7.7]
